Pathway: Metabolic pathways - Thermosipho melanesiensis (part 5 of 5)
KEGG pathway tme01100
Organism: Thermosipho melanesiensis (Prokaryotes > Bacteria > Thermotogota > Thermosipho)
Genes are placed on KEGG's reference pathway by orthology. The organism may not use every step.

Further reactions
  NAD+ <=> Nicotinamide. NAD+ + Protein N6-acetyl-L-lysine + H2O <=> Nicotinamide + Protein lysine + O-Acetyl-ADP-ribose + H+ (R10634, EC 2.3.1.286). Catalysed by NAD-dependent protein deacetylase/lipoamidase: Tmel_1913.
  dGDP <=> dGTP. dGTP + Pyruvate <=> dGDP + Phosphoenolpyruvate (R01858, EC 2.7.1.40). Catalysed by pyruvate kinase: Tmel_0922.
  dGDP <=> dGMP. ATP + dGMP <=> ADP + dGDP (R02090, EC 2.7.4.8). Catalysed by guanylate kinase: Tmel_0099.
  dCDP <=> dCMP. ATP + dCMP <=> ADP + dCDP (R01665, EC 2.7.4.25). Catalysed by CMP/dCMP kinase: Tmel_1622.
  L-Alanine <=> D-Alanine (R00401, EC 5.1.1.1). Catalysed by alanine racemase: Tmel_1026.
  Indole <=> L-Tryptophan. L-Serine + Indole <=> L-Tryptophan + H2O (R00674, EC 4.2.1.20). Catalysed by tryptophan synthase beta chain: Tmel_0725.
  O-Phospho-L-serine <=> L-Cysteine. O-Phospho-L-serine + Hydrogen sulfide <=> L-Cysteine + Orthophosphate (R07274, EC 2.5.1.47). Catalysed by cysteine synthase: Tmel_1231, Tmel_1729.
  Thymine <=> Thymidine. Thymidine + Orthophosphate <=> Thymine + 2-Deoxy-D-ribose 1-phosphate (R01570, EC 2.4.2.2). Catalysed by pyrimidine-nucleoside phosphorylase: Tmel_1840.
  Thymidine <=> dTMP. ATP + Thymidine <=> ADP + dTMP (R01567, EC 2.7.1.21). Catalysed by thymidine kinase: Tmel_1206.
  dTTP <=> dTMP. dTTP + H2O <=> dTMP + Diphosphate (R11323, EC 3.6.1.9, 3.6.1.-). Catalysed by nucleoside triphosphate diphosphatase: Tmel_1518; nucleoside triphosphate pyrophosphatase: Tmel_0214.
  Thymidine <=> dTMP. dTMP + H2O <=> Thymidine + Orthophosphate (R01569, EC 3.1.3.5). Catalysed by 5'/3'-nucleotidase: Tmel_0836; 5'-nucleotidase / UDP-sugar diphosphatase: Tmel_0123.
  Biotin <=> Biotinyl-5'-AMP. ATP + Biotin <=> Diphosphate + Biotinyl-5'-AMP (R01074, EC 6.3.4.15). Catalysed by BirA family transcriptional regulator, biotin operon repressor / biotin---[acetyl-CoA-carboxylase] ligase: Tmel_1606.
  Biotinyl-5'-AMP <=> Holo-[carboxylase]. Biotinyl-5'-AMP + Apo-[carboxylase] <=> AMP + Holo-[carboxylase] (R05145, EC 6.3.4.15). Catalysed by BirA family transcriptional regulator, biotin operon repressor / biotin---[acetyl-CoA-carboxylase] ligase: Tmel_1606.
  Starch <=> Dextrin. Starch <=> Dextrin + Maltose (R02112, EC 3.2.1.1, 3.2.1.133). Catalysed by alpha-amylase: Tmel_0736, Tmel_0770; cyclomaltodextrinase / maltogenic alpha-amylase / neopullulanase: Tmel_1580.
  Cyclomaltodextrin <=> Maltodextrin. Cyclomaltodextrin + H2O <=> Maltodextrin (R03122, EC 3.2.1.54). Catalysed by cyclomaltodextrinase / maltogenic alpha-amylase / neopullulanase: Tmel_1580.
  Maltodextrin <=> Maltose. Maltodextrin + H2O <=> Maltose (R11262, EC 3.2.1.1, 3.2.1.133). Catalysed by alpha-amylase: Tmel_0736, Tmel_0770; cyclomaltodextrinase / maltogenic alpha-amylase / neopullulanase: Tmel_1580.
  Maltose <=> D-Glucose. Maltose + H2O <=> 2 D-Glucose (R00028, EC 3.2.1.20). Catalysed by alpha-glucosidase: Tmel_1611.
  S-Adenosyl-L-homocysteine <=> S-Inosyl-L-homocysteine. S-Adenosyl-L-homocysteine + H2O <=> S-Inosyl-L-homocysteine + Ammonia (R00193, EC 3.5.4.28). Catalysed by 5-methylthioadenosine/S-adenosylhomocysteine deaminase: Tmel_1566.
  Tetrahydrobiopterin <=> 7,8-Dihydrobiopterin. Tetrahydrobiopterin + NADP+ <=> 7,8-Dihydrobiopterin + NADPH + H+ (R11765, EC 1.5.1.3). Catalysed by dihydrofolate reductase: Tmel_0646.
  Naringenin <=> Naringenin 7-O-beta-D-glucoside. Naringenin 7-O-beta-D-glucoside + H2O <=> Naringenin + beta-D-Glucose (R13081, EC 3.2.1.21). Catalysed by beta-glucosidase: Tmel_1638.
  (S)-4-Hydroxymandelonitrile <=> Dhurrin. Dhurrin + H2O <=> (S)-4-Hydroxymandelonitrile + beta-D-Glucose (R10035, EC 3.2.1.21). Catalysed by beta-glucosidase: Tmel_1638.
  Molybdoenzyme molybdenum cofactor <=> Cytidylyl molybdenum cofactor. Molybdoenzyme molybdenum cofactor + CTP <=> Cytidylyl molybdenum cofactor + Diphosphate (R11582, EC 2.7.7.76). Catalysed by molybdenum cofactor cytidylyltransferase: Tmel_1224.
  Propanoate <=> Propanoyl phosphate. ATP + Propanoate <=> ADP + Propanoyl phosphate (R01353, EC 2.7.2.1). Catalysed by acetate kinase: Tmel_1271.
  D-Tagatose 6-phosphate <=> D-Tagatose 1,6-bisphosphate. D-Tagatose 6-phosphate + ATP <=> D-Tagatose 1,6-bisphosphate + ADP (R03236, EC 2.7.1.11). Catalysed by 6-phosphofructokinase 1: Tmel_1595; 6-phosphofructokinase 2: Tmel_1834; ATP-dependent phosphofructokinase / diphosphate-dependent phosphofructokinase: Tmel_0806, Tmel_1902.
  D-Tagatose 6-phosphate <=> D-Tagatose 1,6-bisphosphate. CTP + D-Tagatose 6-phosphate <=> CDP + D-Tagatose 1,6-bisphosphate (R03237, EC 2.7.1.11). Catalysed by 6-phosphofructokinase 1: Tmel_1595; 6-phosphofructokinase 2: Tmel_1834.
  D-Tagatose 6-phosphate <=> D-Tagatose 1,6-bisphosphate. UTP + D-Tagatose 6-phosphate <=> UDP + D-Tagatose 1,6-bisphosphate (R03238, EC 2.7.1.11). Catalysed by 6-phosphofructokinase 1: Tmel_1595; 6-phosphofructokinase 2: Tmel_1834.
  D-Tagatose 6-phosphate <=> D-Tagatose 1,6-bisphosphate. ITP + D-Tagatose 6-phosphate <=> IDP + D-Tagatose 1,6-bisphosphate (R03239, EC 2.7.1.11). Catalysed by 6-phosphofructokinase 1: Tmel_1595; 6-phosphofructokinase 2: Tmel_1834.
  myo-Inositol 4-phosphate <=> myo-Inositol. myo-Inositol 4-phosphate + H2O <=> myo-Inositol + Orthophosphate (R01186, EC 3.1.3.25). Catalysed by myo-inositol-1(or 4)-monophosphatase: Tmel_1174.
  4-Aminobutyraldehyde <=> 4-Aminobutanoate. 4-Aminobutyraldehyde + NADP+ + H2O <=> 4-Aminobutanoate + NADPH + H+ (R01986, EC 1.2.1.3). Catalysed by aldehyde dehydrogenase (NAD+): Tmel_1830.
  4-Aminobutyraldehyde <=> 4-Aminobutanoate. 4-Aminobutyraldehyde + NAD+ + H2O <=> 4-Aminobutanoate + NADH + H+ (R02549, EC 1.2.1.3). Catalysed by aldehyde dehydrogenase (NAD+): Tmel_1830.
  L-Glutamate 5-semialdehyde <=> L-Glutamate. L-Glutamate 5-semialdehyde + NAD+ + H2O <=> L-Glutamate + NADH + H+ (R00245, EC 1.2.1.88). Catalysed by 1-pyrroline-5-carboxylate dehydrogenase: Tmel_0014.
  3'-Phosphoadenylyl sulfate <=> Adenylyl sulfate. 3'-Phosphoadenylyl sulfate + H2O <=> Adenylyl sulfate + Orthophosphate (R00508, EC 3.1.3.7). Catalysed by bifunctional oligoribonuclease and PAP phosphatase NrnA: Tmel_1527.
  Raffinose <=> Sucrose. Raffinose + H2O <=> D-Galactose + Sucrose (R01103, EC 3.2.1.22). Catalysed by alpha-galactosidase: Tmel_0423.
  Melibiose <=> D-Glucose. Melibiose + H2O <=> D-Galactose + D-Glucose (R01101, EC 3.2.1.22). Catalysed by alpha-galactosidase: Tmel_0423.
  D-Gal alpha 1->6D-Gal alpha 1->6D-Glucose <=> D-Galactose. D-Gal alpha 1->6D-Gal alpha 1->6D-Glucose + H2O <=> D-Galactose + Melibiose (R05549, EC 3.2.1.22). Catalysed by alpha-galactosidase: Tmel_0423.
  Raffinose <=> Stachyose. Stachyose + H2O <=> Raffinose + D-Galactose (R03634, EC 3.2.1.22). Catalysed by alpha-galactosidase: Tmel_0423.
  sn-Glycerol 3-phosphate <=> Glycerone phosphate. sn-Glycerol 3-phosphate + NAD+ <=> Glycerone phosphate + NADH + H+ (R00842, EC 1.1.1.94). Catalysed by glycerol-3-phosphate dehydrogenase (NAD(P)+): Tmel_1790.
  sn-Glycerol 3-phosphate <=> Glycerone phosphate. sn-Glycerol 3-phosphate + NADP+ <=> Glycerone phosphate + NADPH + H+ (R00844, EC 1.1.1.94). Catalysed by glycerol-3-phosphate dehydrogenase (NAD(P)+): Tmel_1790.
  sn-Glycerol 3-phosphate <=> Glycerol. ATP + Glycerol <=> ADP + sn-Glycerol 3-phosphate (R00847, EC 2.7.1.30). Catalysed by glycerol kinase: Tmel_0617.
  sn-Glycerol 3-phosphate <=> Glycerone phosphate. sn-Glycerol 3-phosphate + FAD <=> Glycerone phosphate + FADH2 (R00848, EC 1.1.5.3). Catalysed by glycerol-3-phosphate dehydrogenase: Tmel_0620.
  sn-Glycerol 3-phosphate <=> 1-Acyl-sn-glycerol 3-phosphate. Acyl phosphate + sn-Glycerol 3-phosphate <=> 1-Acyl-sn-glycerol 3-phosphate + Orthophosphate (R12241, EC 2.3.1.275). Catalysed by acyl phosphate:glycerol-3-phosphate acyltransferase: Tmel_0813.
  1,2-Diacyl-sn-glycerol <=> Phosphatidate. ATP + 1,2-Diacyl-sn-glycerol <=> ADP + Phosphatidate (R02240, EC 2.7.1.107). Catalysed by diacylglycerol kinase (ATP): Tmel_1769.
  [Glycine cleavage system H]-N6-octanoyl-L-lysine <=> Dihydrolipoylprotein (R12691). Catalysed by lipoyl synthase: Tmel_1142; lipoyl synthase: Tmel_0033.
  N-Acetyl-D-glucosamine 6-phosphate <=> D-Glucosamine 6-phosphate. N-Acetyl-D-glucosamine 6-phosphate + H2O <=> D-Glucosamine 6-phosphate + Acetate (R02059, EC 3.5.1.25). Catalysed by N-acetylglucosamine-6-phosphate deacetylase: Tmel_0694.
  Lactosylceramide <=> Globotriaosylceramide. H2O + Globotriaosylceramide <=> D-Galactose + Lactosylceramide (R05961, EC 3.2.1.22). Catalysed by alpha-galactosidase: Tmel_0423.
  Globotriaosylceramide <=> Globoside. H2O + Globoside <=> N-Acetyl-D-galactosamine + Globotriaosylceramide (R05963, EC 3.2.1.52). Catalysed by hexosaminidase: Tmel_1226.
  GM3 <=> GM2. GM2 + H2O <=> GM3 + N-Acetyl-D-galactosamine (R06004, EC 3.2.1.52). Catalysed by hexosaminidase: Tmel_1226.
  CDP-diacylglycerol <=> Phosphatidylglycerophosphate. CDP-diacylglycerol + sn-Glycerol 3-phosphate <=> CMP + Phosphatidylglycerophosphate (R01801, EC 2.7.8.5). Catalysed by CDP-diacylglycerol---glycerol-3-phosphate 3-phosphatidyltransferase: Tmel_1156.
  Phosphatidylglycerophosphate <=> Phosphatidylglycerol. Phosphatidylglycerophosphate + H2O <=> Phosphatidylglycerol + Orthophosphate (R02029, EC 3.1.3.27). Catalysed by phosphatidylglycerophosphatase: Tmel_1389.
  D-Glucose 6-phosphate <=> D-Glucose. ATP + D-Glucose <=> ADP + D-Glucose 6-phosphate (R00299, EC 2.7.1.2). Catalysed by glucokinase: Tmel_1141.
  D-Glucose 6-phosphate <=> D-Fructose 6-phosphate (R00771, EC 5.3.1.9). Catalysed by glucose-6-phosphate isomerase: Tmel_1843.
  D-Ornithine <=> (2R,4S)-2,4-Diaminopentanoate (R02461, EC 5.4.3.5). Catalysed by D-ornithine 4,5-aminomutase subunit beta: Tmel_0909; D-ornithine 4,5-aminomutase subunit alpha: Tmel_0908.
  (2R,4S)-2,4-Diaminopentanoate <=> 2-Amino-4-oxopentanoic acid. (2R,4S)-2,4-Diaminopentanoate + H2O + NAD+ <=> 2-Amino-4-oxopentanoic acid + Ammonia + NADH + H+ (R04200, EC 1.4.1.12, 1.4.1.26). Catalysed by 2,4-diaminopentanoate dehydrogenase: Tmel_0905.
  (2R,4S)-2,4-Diaminopentanoate <=> 2-Amino-4-oxopentanoic acid. (2R,4S)-2,4-Diaminopentanoate + NADP+ + H2O <=> 2-Amino-4-oxopentanoic acid + NADPH + Ammonia + H+ (R04201, EC 1.4.1.12). Catalysed by 2,4-diaminopentanoate dehydrogenase: Tmel_0905.
  Lactosylceramide sulfate <=> Gangliotriaosylceramide-II3 sulfate. Gangliotriaosylceramide-II3 sulfate + H2O <=> Lactosylceramide sulfate + N-Acetyl-D-galactosamine (R12963, EC 3.2.1.52). Catalysed by hexosaminidase: Tmel_1226.
  L-Fuculose 1-phosphate <=> Glycerone phosphate. L-Fuculose 1-phosphate <=> Glycerone phosphate + (S)-Lactaldehyde (R02262, EC 4.1.2.17). Catalysed by L-fuculose-phosphate aldolase: Tmel_1861.
  Nitroalkane <=> Nitrite. Ethylnitronate + Oxygen + Reduced FMN <=> Acetaldehyde + Nitrite + FMN + H2O (R00025, EC 1.13.12.16). Catalysed by nitronate monooxygenase: Tmel_1055.
  L-Asparagine <=> L-Aspartate. L-Asparagine + H2O <=> L-Aspartate + Ammonia (R00485, EC 3.5.1.1). Catalysed by L-asparaginase: Tmel_0883.
  L-Asparagine <=> L-Aspartate. ATP + L-Aspartate + L-Glutamine + H2O <=> AMP + Diphosphate + L-Asparagine + L-Glutamate (R00578, EC 6.3.5.4). Catalysed by asparagine synthase (glutamine-hydrolysing): Tmel_0508.
  ITP <=> IMP. ITP + H2O <=> IMP + Diphosphate (R00720, EC 3.6.1.66). Catalysed by XTP/dITP diphosphohydrolase: Tmel_0184; nucleoside triphosphate diphosphatase: Tmel_1518.
  ITP <=> IDP. ATP + IDP <=> ADP + ITP (R00722, EC 2.7.4.6). Catalysed by nucleoside-diphosphate kinase: Tmel_0381.
  Sucrose 6'-phosphate <=> UDP-glucose. UDP-glucose + D-Fructose 6-phosphate <=> UDP + Sucrose 6'-phosphate (R00766, EC 2.4.1.14). Catalysed by sucrose-phosphate synthase: Tmel_0533.
  ADP-ribose <=> D-Ribose 5-phosphate. ADP-ribose + H2O <=> AMP + D-Ribose 5-phosphate (R01054, EC 3.6.1.13, 3.6.1.-). Catalysed by ADP-ribose diphosphatase: Tmel_0555.
  Butanoylphosphate <=> Butanoyl-CoA. Butanoyl-CoA + Orthophosphate <=> CoA + Butanoylphosphate (R01174, EC 2.3.1.19). Catalysed by phosphate butyryltransferase: Tmel_0108, Tmel_1928.
  Cob(I)alamin <=> Cobamide coenzyme. ATP + Cob(I)alamin <=> Triphosphate + Cobamide coenzyme (R01492, EC 2.5.1.17). Catalysed by cob(I)alamin adenosyltransferase: Tmel_1778; cob(I)alamin adenosyltransferase: Tmel_0861.
  Deoxycytidine <=> dCMP. dCMP + H2O <=> Deoxycytidine + Orthophosphate (R01664, EC 3.1.3.5). Catalysed by 5'/3'-nucleotidase: Tmel_0836; 5'-nucleotidase / UDP-sugar diphosphatase: Tmel_0123.
  Butanoylphosphate <=> Butanoic acid. ATP + Butanoic acid <=> ADP + Butanoylphosphate (R01688, EC 2.7.2.7). Catalysed by butyrate kinase: Tmel_0107, Tmel_0109.
  Butanoic acid <=> Butanoyl-CoA. Butanoyl-CoA + Acetate <=> Butanoic acid + Acetyl-CoA (R01179, EC 2.8.3.8). Catalysed by acetate CoA/acetoacetate CoA-transferase alpha subunit: Tmel_1136; acetate CoA/acetoacetate CoA-transferase beta subunit: Tmel_1135.
  (R)-S-Lactoylglutathione <=> (R)-Lactate. (R)-S-Lactoylglutathione + H2O <=> Glutathione + (R)-Lactate (R01736, EC 3.1.2.6). Catalysed by hydroxyacylglutathione hydrolase: Tmel_0412.
  Imidazole-4-acetaldehyde <=> Imidazole-4-acetate. Imidazole-4-acetaldehyde + NAD+ + H2O <=> Imidazole-4-acetate + NADH + H+ (R04065, EC 1.2.1.3). Catalysed by aldehyde dehydrogenase (NAD+): Tmel_1830.
  Nicotinamide-beta-riboside <=> Nicotinamide. Nicotinamide-beta-riboside + Orthophosphate <=> Nicotinamide + alpha-D-Ribose 1-phosphate (R02294, EC 2.4.2.1). Catalysed by purine-nucleoside phosphorylase: Tmel_0852, Tmel_1526.
  Nicotinamide-beta-riboside <=> Nicotinamide D-ribonucleotide. Nicotinamide D-ribonucleotide + H2O <=> Nicotinamide-beta-riboside + Orthophosphate (R02323, EC 3.1.3.5). Catalysed by 5'/3'-nucleotidase: Tmel_0836; 5'-nucleotidase / UDP-sugar diphosphatase: Tmel_0123.
  Nicotinamide D-ribonucleotide <=> NAD+. NAD+ + H2O <=> AMP + Nicotinamide D-ribonucleotide (R00103, EC 3.6.1.9). Catalysed by nucleoside triphosphate diphosphatase: Tmel_1518.
  Nicotinamide D-ribonucleotide <=> NAD+. ATP + Nicotinamide D-ribonucleotide <=> Diphosphate + NAD+ (R00137, EC 2.7.7.18). Catalysed by nicotinate-nucleotide adenylyltransferase: Tmel_0373.
  Deoxycytidine <=> Deoxyuridine. Deoxycytidine + H2O <=> Deoxyuridine + Ammonia (R02485, EC 3.5.4.5). Catalysed by cytidine deaminase: Tmel_1508.
  Deoxyuridine <=> dUMP. ATP + Deoxyuridine <=> ADP + dUMP (R02099, EC 2.7.1.21). Catalysed by thymidine kinase: Tmel_1206.
  Deoxyuridine <=> dUMP. dUMP + H2O <=> Deoxyuridine + Orthophosphate (R02102, EC 3.1.3.5). Catalysed by 5'/3'-nucleotidase: Tmel_0836; 5'-nucleotidase / UDP-sugar diphosphatase: Tmel_0123.
  Deoxyuridine <=> Uracil. Deoxyuridine + Orthophosphate <=> Uracil + 2-Deoxy-D-ribose 1-phosphate (R02484, EC 2.4.2.2, 2.4.2.1). Catalysed by pyrimidine-nucleoside phosphorylase: Tmel_1840; purine-nucleoside phosphorylase: Tmel_0852, Tmel_1526.
  beta-D-Fructose 6-phosphate <=> alpha-D-Glucose 6-phosphate. alpha-D-Glucose 6-phosphate <=> beta-D-Fructose 6-phosphate (R02740, EC 5.3.1.9). Catalysed by glucose-6-phosphate isomerase: Tmel_1843.
  2-Deoxy-D-ribose 5-phosphate <=> D-Glyceraldehyde 3-phosphate. 2-Deoxy-D-ribose 5-phosphate <=> D-Glyceraldehyde 3-phosphate + Acetaldehyde (R01066, EC 4.1.2.4). Catalysed by deoxyribose-phosphate aldolase: Tmel_0243.
  3-Oxoacyl-[acyl-carrier protein] <=> (3R)-3-Hydroxyacyl-[acyl-carrier protein]. (3R)-3-Hydroxyacyl-[acyl-carrier protein] + NADP+ <=> 3-Oxoacyl-[acyl-carrier protein] + NADPH + H+ (R02767, EC 1.1.1.100). Catalysed by 3-oxoacyl-[acyl-carrier protein] reductase: Tmel_1835.
  (3R)-3-Hydroxyacyl-[acyl-carrier protein] <=> trans-2,3-Dehydroacyl-[acyl-carrier protein]. (3R)-3-Hydroxyacyl-[acyl-carrier protein] <=> trans-2,3-Dehydroacyl-[acyl-carrier protein] + H2O (R10208, EC 4.2.1.59). Catalysed by 3-hydroxyacyl-[acyl-carrier-protein] dehydratase: Tmel_1586.
  UDP-N-acetylmuramoyl-L-alanine <=> UDP-N-acetylmuramoyl-L-alanyl-D-glutamate. ATP + UDP-N-acetylmuramoyl-L-alanine + D-Glutamate <=> ADP + Orthophosphate + UDP-N-acetylmuramoyl-L-alanyl-D-glutamate (R02783, EC 6.3.2.9). Catalysed by UDP-N-acetylmuramoylalanine--D-glutamate ligase: Tmel_0234.
  UDP-N-acetylmuramoyl-L-alanyl-gamma-D-glutamyl-L-lysine <=> UDPMurNAc(oyl-L-Ala-D-gamma-Glu-L-Lys-D-Ala-D-Ala). ATP + UDP-N-acetylmuramoyl-L-alanyl-gamma-D-glutamyl-L-lysine + D-Alanyl-D-alanine <=> ADP + Orthophosphate + UDPMurNAc(oyl-L-Ala-D-gamma-Glu-L-Lys-D-Ala-D-Ala) (R04573, EC 6.3.2.10). Catalysed by UDP-N-acetylmuramoyl-tripeptide--D-alanyl-D-alanine ligase: Tmel_0488.
  UDPMurNAc(oyl-L-Ala-D-gamma-Glu-L-Lys-D-Ala-D-Ala) <=> MurAc(oyl-L-Ala-D-gamma-Glu-L-Lys-D-Ala-D-Ala)-diphospho-undecaprenol. UDPMurNAc(oyl-L-Ala-D-gamma-Glu-L-Lys-D-Ala-D-Ala) + di-trans,poly-cis-Undecaprenyl phosphate <=> UMP + MurAc(oyl-L-Ala-D-gamma-Glu-L-Lys-D-Ala-D-Ala)-diphospho-undecaprenol (R05629, EC 2.7.8.13). Catalysed by phospho-N-acetylmuramoyl-pentapeptide-transferase: Tmel_0665.
  MurAc(oyl-L-Ala-D-gamma-Glu-L-Lys-D-Ala-D-Ala)-diphospho-undecaprenol <=> Undecaprenyl-diphospho-N-acetylmuramoyl-(N-acetylglucosamine)-L-alanyl-gamma-D-glutamyl-L-lysyl-D-alanyl-D-alanine. MurAc(oyl-L-Ala-D-gamma-Glu-L-Lys-D-Ala-D-Ala)-diphospho-undecaprenol + UDP-N-acetyl-alpha-D-glucosamine <=> Undecaprenyl-diphospho-N-acetylmuramoyl-(N-acetylglucosamine)-L-alanyl-gamma-D-glutamyl-L-lysyl-D-alanyl-D-alanine + UDP (R05662, EC 2.4.1.227). Catalysed by UDP-N-acetylglucosamine--N-acetylmuramyl-(pentapeptide) pyrophosphoryl-undecaprenol N-acetylglucosamine transferase: Tmel_0891.
  XTP <=> Xanthosine 5'-phosphate. XTP + H2O <=> Xanthosine 5'-phosphate + Diphosphate (R02720, EC 3.6.1.66). Catalysed by XTP/dITP diphosphohydrolase: Tmel_0184.
  Pantetheine <=> Pantetheine 4'-phosphate. ATP + Pantetheine <=> ADP + Pantetheine 4'-phosphate (R02971, EC 2.7.1.33). Catalysed by type III pantothenate kinase: Tmel_1367.
  UDP-N-acetylmuramoyl-L-alanine <=> UDP-N-acetylmuramate. ATP + UDP-N-acetylmuramate + L-Alanine <=> ADP + Orthophosphate + UDP-N-acetylmuramoyl-L-alanine (R03193, EC 6.3.2.8). Catalysed by UDP-N-acetylmuramate--alanine ligase: Tmel_0890.
  4-Trimethylammoniobutanal <=> 4-Trimethylammoniobutanoate. 4-Trimethylammoniobutanal + NAD+ + H2O <=> 4-Trimethylammoniobutanoate + NADH + H+ (R03283, EC 1.2.1.3). Catalysed by aldehyde dehydrogenase (NAD+): Tmel_1830.
  2',3'-Cyclic AMP <=> 3'-AMP. 2',3'-Cyclic AMP + H2O <=> 3'-AMP (R03537, EC 3.1.4.16). Catalysed by 2',3'-cyclic-nucleotide 2'-phosphodiesterase / 3'-nucleotidase: Tmel_1207.
  3'-AMP <=> Adenosine. 3'-AMP + H2O <=> Adenosine + Orthophosphate (R01562, EC 3.1.3.6). Catalysed by 2',3'-cyclic-nucleotide 2'-phosphodiesterase / 3'-nucleotidase: Tmel_1207; 5'/3'-nucleotidase: Tmel_0836.
  2',3'-Cyclic UMP <=> 3'-UMP. 2',3'-Cyclic UMP + H2O <=> 3'-UMP (R03538, EC 3.1.4.16). Catalysed by 2',3'-cyclic-nucleotide 2'-phosphodiesterase / 3'-nucleotidase: Tmel_1207.
  3'-UMP <=> Uridine. 3'-UMP + H2O <=> Uridine + Orthophosphate (R01877, EC 3.1.3.6). Catalysed by 2',3'-cyclic-nucleotide 2'-phosphodiesterase / 3'-nucleotidase: Tmel_1207; 5'/3'-nucleotidase: Tmel_0836.
  Carbamate <=> Carbamoyl phosphate. ATP + Carbamate <=> ADP + Carbamoyl phosphate (R01395, EC 2.7.2.2). Catalysed by carbamate kinase: Tmel_1927.
  D-Allose 6-phosphate <=> D-Allulose 6-phosphate (R09030, EC 5.3.1.6). Catalysed by ribose 5-phosphate isomerase B: Tmel_1182.
  L-Selenocysteine <=> L-Alanine + Hydrogen selenide. L-Selenocysteine + Reduced acceptor <=> Hydrogen selenide + L-Alanine + Acceptor (R03599, EC 4.4.1.16). Catalysed by cysteine desulfurase / selenocysteine lyase: Tmel_0048.
  Glutaminyl-tRNA <=> L-Glutamyl-tRNA(Gln). Glutaminyl-tRNA + L-Glutamate + Orthophosphate + ADP <=> L-Glutamyl-tRNA(Gln) + L-Glutamine + ATP + H2O (R03905, EC 6.3.5.7). Catalysed by aspartyl-tRNA(Asn)/glutamyl-tRNA(Gln) amidotransferase subunit A: Tmel_0947; aspartyl-tRNA(Asn)/glutamyl-tRNA(Gln) amidotransferase subunit B: Tmel_0946; aspartyl-tRNA(Asn)/glutamyl-tRNA(Gln) amidotransferase subunit C: Tmel_0245.
  L-Glutamyl-tRNA(Gln) <=> L-Glutamate. ATP + L-Glutamate + tRNA(Gln) <=> AMP + Diphosphate + L-Glutamyl-tRNA(Gln) (R03651, EC 6.1.1.24). Catalysed by nondiscriminating glutamyl-tRNA synthetase: Tmel_0065, Tmel_1176.
  2',3'-Cyclic CMP <=> 3'-CMP. 2',3'-Cyclic CMP + H2O <=> 3'-CMP (R03929, EC 3.1.4.16). Catalysed by 2',3'-cyclic-nucleotide 2'-phosphodiesterase / 3'-nucleotidase: Tmel_1207.
  3'-CMP <=> Cytidine. 3'-CMP + H2O <=> Cytidine + Orthophosphate (R02370, EC 3.1.3.6). Catalysed by 2',3'-cyclic-nucleotide 2'-phosphodiesterase / 3'-nucleotidase: Tmel_1207; 5'/3'-nucleotidase: Tmel_0836.
  Globoside <=> alpha-D-Galactosyl-(1->4)-beta-D-galactosyl-(1->4)-beta-D-glucosyl-(1<->1)-ceramide. alpha-D-Galactosyl-(1->4)-beta-D-galactosyl-(1->4)-beta-D-glucosyl-(1<->1)-ceramide + N-Acetyl-D-galactosamine <=> Globoside + H2O (R04184, EC 3.2.1.52). Catalysed by hexosaminidase: Tmel_1226.
  alpha-D-Galactosyl-(1->4)-beta-D-galactosyl-(1->4)-beta-D-glucosyl-(1<->1)-ceramide <=> Lactosylceramide. alpha-D-Galactosyl-(1->4)-beta-D-galactosyl-(1->4)-beta-D-glucosyl-(1<->1)-ceramide + H2O <=> D-Galactose + Lactosylceramide (R03618, EC 3.2.1.22). Catalysed by alpha-galactosidase: Tmel_0423.
  2-Methylbut-2-enoyl-CoA <=> (S)-2-Methylbutanoyl-CoA. (S)-2-Methylbutanoyl-CoA + Acceptor <=> 2-Methylbut-2-enoyl-CoA + Reduced acceptor (R03172, EC 1.3.8.1). Catalysed by butyryl-CoA dehydrogenase: Tmel_0656.
  N-Acetyl-D-galactosaminyl-(N-acetylneuraminyl)-D-galactosyl-D-glucosylceramide <=> GM3. N-Acetyl-D-galactosaminyl-(N-acetylneuraminyl)-D-galactosyl-D-glucosylceramide + H2O <=> GM3 + N-Acetyl-D-galactosamine (R04586, EC 3.2.1.52). Catalysed by hexosaminidase: Tmel_1226.
  5-Hydroxyindoleacetaldehyde <=> 5-Hydroxyindoleacetate. 5-Hydroxyindoleacetaldehyde + NAD+ + H2O <=> 5-Hydroxyindoleacetate + H+ + NADH (R04903, EC 1.2.1.3). Catalysed by aldehyde dehydrogenase (NAD+): Tmel_1830.
  L-Selenocystathionine <=> Selenohomocysteine. L-Selenocystathionine + H2O <=> Selenohomocysteine + Ammonia + Pyruvate (R04941, EC 4.4.1.13). Catalysed by cysteine-S-conjugate beta-lyase: Tmel_1259.
  Selenohomocysteine <=> L-Selenomethionine. Selenohomocysteine + 5-Methyltetrahydropteroyltri-L-glutamate <=> L-Selenomethionine + Tetrahydropteroyltri-L-glutamate (R09365, EC 2.1.1.13). Catalysed by 5-methyltetrahydrofolate--homocysteine methyltransferase: Tmel_0729.
  L-Selenomethionine <=> Selenomethionyl-tRNA(Met). ATP + L-Selenomethionine + tRNA(Met) <=> AMP + Diphosphate + Selenomethionyl-tRNA(Met) (R04773, EC 6.1.1.10). Catalysed by methionyl-tRNA synthetase: Tmel_1187.
  GA2 <=> Lactosylceramide. GA2 + H2O <=> Lactosylceramide + N-Acetyl-D-galactosamine (R03492, EC 3.2.1.52). Catalysed by hexosaminidase: Tmel_1226.
  2',3'-Cyclic GMP <=> Guanosine 3'-phosphate. 2',3'-Cyclic GMP + H2O <=> Guanosine 3'-phosphate (R05135, EC 3.1.4.16). Catalysed by 2',3'-cyclic-nucleotide 2'-phosphodiesterase / 3'-nucleotidase: Tmel_1207.
  Guanosine 3'-phosphate <=> Guanosine. Guanosine 3'-phosphate + H2O <=> Guanosine + Orthophosphate (R02148, EC 3.1.3.6). Catalysed by 2',3'-cyclic-nucleotide 2'-phosphodiesterase / 3'-nucleotidase: Tmel_1207; 5'/3'-nucleotidase: Tmel_0836.
  trans-3-Chloroacrylic acid <=> trans-3-Chloroallyl aldehyde. trans-3-Chloroallyl aldehyde + H2O <=> trans-3-Chloroacrylic acid + 2 H+ (R05237, EC 1.2.1.3). Catalysed by aldehyde dehydrogenase (NAD+): Tmel_1830.
  cis-3-Chloroacrylic acid <=> cis-3-Chloroallyl aldehyde. cis-3-Chloroallyl aldehyde + H2O <=> cis-3-Chloroacrylic acid + 2 H+ (R05238, EC 1.2.1.3). Catalysed by aldehyde dehydrogenase (NAD+): Tmel_1830.
  Chloroacetic acid <=> Chloroacetaldehyde. Chloroacetaldehyde + NAD+ + H2O <=> Chloroacetic acid + NADH + H+ (R05286, EC 1.2.1.3). Catalysed by aldehyde dehydrogenase (NAD+): Tmel_1830.
  Cobalt-precorrin 3 <=> Cobalt-precorrin 4. Cobalt-precorrin 3 + S-Adenosyl-L-methionine <=> Cobalt-precorrin 4 + S-Adenosyl-L-homocysteine (R05809, EC 2.1.1.131). Catalysed by precorrin-3B C17-methyltransferase / cobalt-factor III methyltransferase: Tmel_0704.
  Linamarin <=> Acetone cyanohydrin. Linamarin + H2O <=> Acetone cyanohydrin + beta-D-Glucose (R10040, EC 3.2.1.21). Catalysed by beta-glucosidase: Tmel_1638.
  (S)-2-Aminobutanoate <=> 2-Oxobutanoate. (S)-2-Aminobutanoate + 2-Oxoglutarate <=> 2-Oxobutanoate + L-Glutamate (R10991, EC 2.6.1.42). Catalysed by branched-chain amino acid aminotransferase: Tmel_0673.
  Acyl-[acyl-carrier protein] <=> Acyl phosphate. Acyl-[acyl-carrier protein] + Orthophosphate <=> Acyl phosphate + Acyl-carrier protein (R12240, EC 2.3.1.274). Catalysed by phosphate acyltransferase: Tmel_0472.
  Daidzin <=> Daidzein. Daidzin + H2O <=> Daidzein + beta-D-Glucose (R13051, EC 3.2.1.21). Catalysed by beta-glucosidase: Tmel_1638.
  Acyl-[acyl-carrier protein] + Malonyl-[acyl-carrier protein] <=> 3-Oxoacyl-[acyl-carrier protein] + CO2 + Acyl-carrier protein (R02768, EC 2.3.1.179). Catalysed by 3-oxoacyl-[acyl-carrier-protein] synthase II: Tmel_1585.

Other genes on the map
  Tmel_0296: ATP synthase F0, A subunit [K02108]
  Tmel_0294: ATP synthase F0, B subunit [K02109]
  Tmel_0295: ATP synthase F0, C subunit [K02110]
  Tmel_0292: ATP synthase F1, alpha subunit [K02111; EC 7.1.2.2, 7.2.2.1]
  Tmel_0290: ATP synthase F1, beta subunit [K02112; EC 7.1.2.2, 7.2.2.1]
  Tmel_0293: ATP synthase F1, delta subunit [K02113]
  Tmel_0289: H+-transporting two-sector ATPase, delta/epsilon subunit [K02114]
  Tmel_0291: ATP synthase F1, gamma subunit [K02115]
  Tmel_1726: Peptidoglycan glycosyltransferase [K03587; EC 3.4.16.4]
  Tmel_0379: glycosyl transferase, family 51 [K05366; EC 2.4.99.28, 3.4.16.4]
  Tmel_1175: Peptidoglycan glycosyltransferase [K05515; EC 3.4.16.4]

Modules complete in this genome
  Cysteine biosynthesis, serine => cysteine (M00021)
  Adenine ribonucleotide biosynthesis, IMP => ADP,ATP (M00049)
  Guanine ribonucleotide biosynthesis, IMP => GDP,GTP (M00050)
  Pyrimidine ribonucleotide biosynthesis, UMP => UDP/UTP,CDP/CTP (M00052)
  C1-unit interconversion, prokaryotes (M00140)
  Histidine degradation, histidine => N-formiminoglutamate => glutamate (M00045)
  Glycolysis, core module involving three-carbon compounds (M00002)
  Gluconeogenesis, oxaloacetate => fructose-6P (M00003)
  PRPP biosynthesis, ribose-5P => PRPP (M00005)
  Glycolysis (Embden-Meyerhof pathway), glucose => pyruvate (M00001)
  NAD biosynthesis, aspartate => quinolinate => NAD (M00115)
  Pentose phosphate pathway, non-oxidative phase, fructose-6P => ribose-5P (M00007)
  Coenzyme A biosynthesis, pantothenate => CoA (M00120)
  Glycine cleavage system (M00621)
  UDP-Gal biosynthesis, Gal => UDP-Gal (M00554)
  F-type ATPase, prokaryotes and chloroplasts (M00157)
  Phosphate acetyltransferase-acetate kinase pathway, acetyl-CoA => acetate (M00579)
  Fatty acid biosynthesis, elongation (M00083)
  Pyruvate oxidation, pyruvate => acetyl-CoA (M00307)
  dTDP-L-Rha biosynthesis, Glc-1P => dTDP-L-Rha (M00793)
  Glycogen biosynthesis, glucose-1P => glycogen/starch (M00854)
  UDP-GlcNAc biosynthesis, prokaryotes, Fru-6P => UDP-GlcNAc (M00909)
  Pyridoxal phosphate biosynthesis, R5P + glyceraldehyde-3P + glutamine => pyridoxal-P (M00916)
  UDP-MurNAc biosynthesis, Fru-6P => UDP-MurNAc (M00995)
  GDP-Man biosynthesis, Fru-6P => GDP-Man (M01000)

Related pathways
  Glycolysis / Gluconeogenesis; Citrate cycle (TCA cycle); Pentose phosphate pathway; Pentose and glucuronate interconversions; Fructose and mannose metabolism; Galactose metabolism; Ascorbate and aldarate metabolism; Fatty acid biosynthesis; Fatty acid degradation; Oxidative phosphorylation; Arginine biosynthesis; Purine metabolism; Pyrimidine metabolism; Alanine, aspartate and glutamate metabolism; Glycine, serine and threonine metabolism; Monobactam biosynthesis; Cysteine and methionine metabolism; Valine, leucine and isoleucine degradation; Valine, leucine and isoleucine biosynthesis; Lysine biosynthesis; Lysine degradation; Arginine and proline metabolism; Histidine metabolism; Benzoate degradation; Tryptophan metabolism; Phenylalanine, tyrosine and tryptophan biosynthesis; beta-Alanine metabolism; Taurine and hypotaurine metabolism; Selenocompound metabolism; Cyanoamino acid metabolism; D-Amino acid metabolism; Glutathione metabolism; Starch and sucrose metabolism; Other glycan degradation; Amino sugar and nucleotide sugar metabolism; Streptomycin biosynthesis; Polyketide sugar unit biosynthesis; Acarbose and validamycin biosynthesis; O-Antigen nucleotide sugar biosynthesis; O-Antigen repeat unit biosynthesis; Exopolysaccharide biosynthesis; Peptidoglycan biosynthesis; Teichoic acid biosynthesis; Glycerolipid metabolism; Inositol phosphate metabolism; Glycerophospholipid metabolism; Sphingolipid metabolism; Pyruvate metabolism; Chloroalkane and chloroalkene degradation; Glyoxylate and dicarboxylate metabolism; Propanoate metabolism; Butanoate metabolism; One carbon pool by folate; Methane metabolism; Carbon fixation by Calvin cycle; Other carbon fixation pathways; Thiamine metabolism; Riboflavin metabolism; Vitamin B6 metabolism; Nicotinate and nicotinamide metabolism; Pantothenate and CoA biosynthesis; Biotin metabolism; Lipoic acid metabolism; Folate biosynthesis; Porphyrin metabolism; Terpenoid backbone biosynthesis; Nitrogen metabolism; Sulfur metabolism; Degradation of flavonoids; Biosynthesis of various plant secondary metabolites
